One subsystem of Path2Models BMID000000142135, a genome-scale metabolic model of Helicobacter pylori (strain 35A): 1 reaction and 1 gene.
The model assigns no subsystems; reactions are grouped by the KEGG pathway of their KEGG reaction, so a group may be only a fragment of its pathway. Arrows are two-way because the pipeline did not curate directions.

1. sedoheptulose-7-phosphate:D-glyceraldehyde-3-phosphate glycolaldehydetransferase, EC 2.2.1.-, 2.2.1.1
   sedoheptulose 7-phosphate(2-) + 1-deoxy-1-imino-D-erythrose 4-phosphate <=> 3-amino-3-deoxy-D-fructose 6-phosphate + D-ribose 5-phosphate  (intracellular)
   Genes: HMPREF4655_20604

Subsystem: Biosynthesis of ansamycins